One subsystem of EMBL GEMs Bacteroides fragilis YCH46, a genome-scale metabolic model of Bacteroides fragilis YCH46: 5 reactions and 8 genes.
The model file names no subsystems; reactions are grouped by the subsystem or pathway that their identifiers have in BiGG, VMH, KEGG or MetaCyc, so a group may be only a fragment of its pathway.

1. Lacaldehyde reductase (R-propane-1,2-diol forming), EC 1.1.1.77
   H+ + D-Lactaldehyde + NADH ⇌ (R)-Propane-1,2-diol + NAD+  (cytosol)
   Genes: YP_097537.1

2. Methylglyoxal synthase, EC 4.2.3.3
   Dihydroxyacetone phosphate → Methylglyoxal + Phosphate  (cytosol)
   Genes: YP_099661.1 or YP_101129.1 (can also be spontaneous)

3. Aldose reductase (methylglyoxal), EC 1.1.1.-
   H+ + Methylglyoxal + NADPH → Acetol + NADP+  (cytosol)
   Genes: YP_098116.1 or YP_098823.1

4. Lactoylglutathione lyase, EC 4.4.1.5
   Reduced glutathione + Methylglyoxal → (R)-S-Lactoylglutathione  (cytosol)
   Genes: YP_098735.1

5. Hydroxyacylglutathione hydrolase, EC 3.1.2.6
   H2O + (R)-S-Lactoylglutathione → Reduced glutathione + H+ + D-Lactate  (cytosol)
   Genes: YP_098111.1 or YP_099307.1

Subsystem: Methylglyoxal Metabolism